pentose phosphate pathway (non-oxidative branch) in an organism or community that the file does not name
Subsystem of GCA_025147325.1 (dienerlab/2026_strain_course), a genome-scale metabolic model of an organism or community that the file does not name. It holds 14 reactions and 3 genes.

1. Ribulose Phosphate 3 Epimerase (rxn33862_c0), EC 5.1.3.1
   L-ribulose-5-phosphate <=> L-Xylulose 5-phosphate  (cytosol)
   Genes: CP102262_1_1277

2. D-ribose-5-phosphate aldose-ketose-isomerase (rxn00777_c0), EC 5.3.1.6
   ribose-5-phosphate <=> D-Ribulose5-phosphate  (cytosol)

3. D-Ribulose-5-phosphate 3-epimerase (rxn01116_c0), EC 5.1.3.1
   D-Ribulose5-phosphate <=> D-Xylulose5-phosphate  (cytosol)
   Genes: CP102262_1_1277

4. D-Fructose 6-phosphate:D-glyceraldehyde-3-phosphate glycolaldehyde transferase (rxn00785_c0), EC 2.2.1.1
   D-fructose-6-phosphate + Glyceraldehyde3-phosphate <=> D-Xylulose5-phosphate + D-Erythrose4-phosphate  (cytosol)
   Genes: CP102262_1_1648

5. Sedoheptulose-7-phosphate:D-glyceraldehyde-3-phosphate glycolaldehyde transferase (rxn01200_c0), EC 2.2.1.1
   Glyceraldehyde3-phosphate + Sedoheptulose7-phosphate <=> ribose-5-phosphate + D-Xylulose5-phosphate  (cytosol)
   Genes: CP102262_1_1648

6. sedoheptulose-7-phosphate:D-glyceraldehyde-3-phosphate glycolaldehydetransferase (rxn04443_c0), EC 2.2.1.1
   ribose-5-phosphate + Aminofructose 6-phosphate <=> Sedoheptulose7-phosphate + Iminoerythrose 4-phosphate  (cytosol)
   Genes: CP102262_1_1648

7. sedoheptulose-7-phosphate:D-glyceraldehyde-3-phosphate glyceronetransferase (rxn01333_c0), EC 2.2.1.2
   Glyceraldehyde3-phosphate + Sedoheptulose7-phosphate <=> D-fructose-6-phosphate + D-Erythrose4-phosphate  (cytosol)
   Genes: CP102262_1_1514

8. beta-D-Fructose 6-phosphate:D-glyceraldehyde-3-phosphate glycolaldehyde transferase (rxn15271_c0), EC 2.2.1.1
   Glyceraldehyde3-phosphate + 6-O-phosphonato-beta-D-fructofuranose <=> D-Xylulose5-phosphate + D-Erythrose4-phosphate  (cytosol)
   Genes: CP102262_1_1648

9. D-xylulose-5-phosphate:thiamin diphosphate glycolaldehydetransferase (rxn04676_c0), EC 2.2.1.1
   TPP + D-Xylulose5-phosphate <=> Glyceraldehyde3-phosphate + 2-(1,2-Dihydroxyethyl)-TPP  (cytosol)
   Genes: CP102262_1_1648

10. Sedoheptulose-7-phosphate:D-glyceraldehyde-3-phosphate glycolaldehyde transferase (rxn15228_c0), EC 2.2.1.1
   Glyceraldehyde3-phosphate + Sedoheptulose7-phosphate <=> D-Xylulose5-phosphate + alpha-D-Ribose 5-phosphate  (cytosol)
   Genes: CP102262_1_1648

11. D-ribose-5-phosphate aldose-ketose-isomerase (rxn15114_c0), EC 5.3.1.6
   alpha-D-Ribose 5-phosphate <=> D-Ribulose5-phosphate  (cytosol)

12. sedoheptulose-7-phosphate:D-glyceraldehyde-3-phosphate glycolaldehydetransferase (rxn15630_c0), EC 2.2.1.1
   Aminofructose 6-phosphate + alpha-D-Ribose 5-phosphate <=> Sedoheptulose7-phosphate + Iminoerythrose 4-phosphate  (cytosol)
   Genes: CP102262_1_1648

13. D-Sedoheptulose-7-phosphate:thiamin diphosphate glycolaldehydetransferase (rxn04678_c0), EC 2.2.1.1
   TPP + Sedoheptulose7-phosphate <=> ribose-5-phosphate + 2-(1,2-Dihydroxyethyl)-TPP  (cytosol)
   Genes: CP102262_1_1648

14. D-Sedoheptulose-7-phosphate:thiamin diphosphate glycolaldehydetransferase (rxn15640_c0), EC 2.2.1.1
   TPP + Sedoheptulose7-phosphate <=> 2-(1,2-Dihydroxyethyl)-TPP + alpha-D-Ribose 5-phosphate  (cytosol)
   Genes: CP102262_1_1648